One subsystem of bin_022 (David-Lee86/min-com-choc), a genome-scale metabolic model of an organism or community that the file does not name: 3 reactions and 2 genes.

1. L-Glutamate:NADP+ oxidoreductase (deaminating)
   ammonia + 2-oxoglutarate + NADPH + 2 H+ → L-glutamate + NADP+ + H2O  (cytosol)

2. L-Glutamate:ammonia ligase (ADP-forming)
   ammonium + L-glutamate + ATP → H+ + L-glutamine + ADP + phosphate  (cytosol)
   Genes: bin_022_contig33_52596_54236_+

3. L-Glutamine amidohydrolase
   L-glutamine + H2O → L-glutamate + ammonia + H+  (cytosol)
   Genes: bin_022_contig46_182103_183059_-

Genes: bin_022_contig33_52596_54236_+, bin_022_contig46_182103_183059_-

Subsystem: ammonia assimilation cycle III